Inositol phosphate metabolism in Pseudomonas aeruginosa XMG
Subsystem of AGORA2 Pseudomonas aeruginosa XMG, a genome-scale metabolic model of Pseudomonas aeruginosa XMG, version 2.01. It holds 9 reactions and 14 genes.
Reactions are grouped by the subsystem they have in other AGORA2 strains.

1. D-2,3-Dikety 4-deoxy-epi-inisitol dehydratase, EC 3.7.1.22
   D-2,3-Diketo 4-deoxy-epi-inositol + H2O -> 5-Deoxy glucuronic acid + H+  (cytoplasm)
   Genes: W9W_RS0124095

2. 1-Phosphatidyl-1D-Myo-Inositol-3, 4-Bisphosphate 4-Phosphohydrolase, EC 3.1.3.66
   H2O + 1-phosphatidyl-1D-myo-inositol 3,4-bisphosphate(5-) -> 1-phosphatidyl-1D-myo-inositol 3-phosphate(3-) + phosphate  (cytoplasm)
   Genes: W9W_RS0101070

3. Inositol-1, 4, 5-Trisphosphate 3-Kinase
   ATP + 1D-myo-inositol 1,4,5-trisphosphate(6-) -> ADP + H+ + 1D-myo-inositol 1,3,4,5-tetrakisphosphate(8-)  (cytoplasm)
   Genes: W9W_RS0104960 or WP_003130692.1

4. Myo-Inositol 1-Phosphatase, EC 3.1.3.25
   H2O + 1D-myo-inositol 1-phosphate(2-) -> myo-inositol + phosphate  (cytoplasm)
   Genes: W9W_RS0120505

5. Inositol-3, 4-Bisphosphate 4-Phosphatase, EC 3.1.3.66
   H2O + 1D-myo-Inositol 3,4-bisphosphate -> 1D-myo-inositol 3-phosphate(2-) + phosphate  (cytoplasm)
   Genes: W9W_RS0101070

6. Myo-Inositol 3-Phosphatase, EC 3.1.3.25
   H2O + 1D-myo-inositol 3-phosphate(2-) -> myo-inositol + phosphate  (cytoplasm)
   Genes: W9W_RS0120505

7. Myo-Inositol 4-Phosphatase, EC 3.1.3.25
   H2O + 1D-myo-inositol 4-phosphate(2-) -> myo-inositol + phosphate  (cytoplasm)
   Genes: W9W_RS0120505

8. myo-Inositol-hexakisphosphate 6-phosphohydrolase
   H2O + myo-inositol hexakisphosphate(12-) <-> myo-inositol 1,3,4,5,6-pentakisphosphate(10-) + phosphate  (cytoplasm)
   Genes: WP_025997455.1 or W9W_RS0111860 or W9W_RS0130160 or W9W_RS0115345 or W9W_RS0103775 or W9W_RS0120850 or W9W_RS0123080 or W9W_RS0114530

9. ATP:1-phosphatidyl-1D-myo-inositol-4-phosphate 5-phosphotransferase
   ATP + 1-phosphatidyl-1D-myo-inositol 4-phosphate(3-) <-> ADP + H+ + phosphatidylinositol 4,5-bisphosphate  (cytoplasm)
   Genes: WP_003095833.1

Genes: W9W_RS0124095, W9W_RS0101070, W9W_RS0104960, WP_003130692.1, W9W_RS0120505, WP_025997455.1, W9W_RS0111860, W9W_RS0130160, W9W_RS0115345, W9W_RS0103775, W9W_RS0120850, W9W_RS0123080, W9W_RS0114530, WP_003095833.1